AGORA2 Bacillus atrophaeus BACI051 N: ROS detoxification
Organism: Bacillus atrophaeus BACI051 N
3 reactions and 12 genes.

reaction | equation | compartment | EC | gene rule | PMID
Superoxide Dismutase | 2 H+ + 2 superoxide => Hydrogen peroxide + O2 | cytosol | 1.15.1.1 | BAC51N_RS16055 or BAC51N_RS12530 or BAC51N_RS12495 | -
hydrogen peroxide reductase (thioredoxin) | Hydrogen peroxide + Reduced thioredoxin => 2 H2O + Oxidized thioredoxin | cytosol | 1.11.1.7 | BAC51N_RS06165 or ahpA or WP_003328741.1 or BAC51N_RS07650 or BAC51N_RS14580 | -
Hydrogen-Peroxide:Hydrogen-Peroxide Oxidoreductase Ec:1.11.1.6 | 2 Hydrogen peroxide => 2 H2O + O2 | cytosol | 1.11.1.6 | (BAC51N_RS14290 or AAHT65_RS19515 or WP_035174311.1 or BAC51N_RS11575) or (BAC51N_RS14290 or AAHT65_RS19515 or WP_035174311.1 or BAC51N_RS11575) | -